# Arginine biosynthesis - Aeromonas salmonicida O23A
KEGG pathway aeo00220
Organism: Aeromonas salmonicida O23A (Prokaryotes > Bacteria > other Gammaproteobacteria > Aeromonas)
Derived from the reference map by orthology, which does not show that the pathway is active here.
Class: Metabolism > Amino acid metabolism

[Ornithine biosynthesis, glutamate => ornithine (module M00028, complete in this genome)]
1) L-Glutamate => N-Acetyl-L-glutamate. Acetyl-CoA + L-Glutamate <=> CoA + N-Acetyl-L-glutamate (R00259, EC 2.3.1.1). Catalysed by amino-acid N-acetyltransferase: O23A_p1777.
2) N-Acetyl-L-glutamate => N-Acetyl-L-glutamate 5-phosphate. ATP + N-Acetyl-L-glutamate <=> ADP + N-Acetyl-L-glutamate 5-phosphate (R02649, EC 2.7.2.8). Catalysed by acetylglutamate kinase: O23A_p3066.
3) N-Acetyl-L-glutamate 5-phosphate => N-Acetyl-L-glutamate 5-semialdehyde. N-Acetyl-L-glutamate 5-semialdehyde + Orthophosphate + NADP+ <=> N-Acetyl-L-glutamate 5-phosphate + NADPH + H+ (R03443, EC 1.2.1.38). Catalysed by N-acetyl-gamma-glutamyl-phosphate reductase: O23A_p3067.
4) N-Acetyl-L-glutamate 5-semialdehyde => N-Acetylornithine. N-Acetylornithine + 2-Oxoglutarate <=> N-Acetyl-L-glutamate 5-semialdehyde + L-Glutamate (R02283, EC 2.6.1.11). Catalysed by acetylornithine/N-succinyldiaminopimelate aminotransferase: O23A_p0307.
5) N-Acetylornithine => L-Ornithine. N-Acetylornithine + H2O <=> Acetate + L-Ornithine (R00669, EC 3.5.1.16). Catalysed by acetylornithine deacetylase: O23A_p3068.

[Arginine biosynthesis, ornithine => arginine (module M00844, complete in this genome)]
1) Carbamoyl phosphate + L-Ornithine => L-Citrulline. Carbamoyl phosphate + L-Ornithine <=> Orthophosphate + L-Citrulline (R01398, EC 2.1.3.3). Catalysed by ornithine carbamoyltransferase: O23A_p3065, O23A_p3929.
2) L-Citrulline + L-Aspartate => N-(L-Arginino)succinate. ATP + L-Citrulline + L-Aspartate <=> AMP + Diphosphate + N-(L-Arginino)succinate (R01954, EC 6.3.4.5). Catalysed by argininosuccinate synthase: O23A_p3064.
3) N-(L-Arginino)succinate => L-Arginine + Fumarate. N-(L-Arginino)succinate <=> Fumarate + L-Arginine (R01086, EC 4.3.2.1). Catalysed by argininosuccinate lyase: O23A_p3063.

[Ornithine-ammonia cycle (module M00978, partly present)]
1) Ammonia => L-Glutamine. ATP + L-Glutamate + Ammonia <=> ADP + Orthophosphate + L-Glutamine (R00253, EC 6.3.1.2). Catalysed by glutamine synthetase: O23A_p3430, O23A_p3874.
2) L-Glutamine => Carbamoyl phosphate. 2 ATP + L-Glutamine + HCO3- + H2O <=> 2 ADP + Orthophosphate + L-Glutamate + Carbamoyl phosphate (R00575, EC 6.3.5.5). Catalysed by carbamoyl-phosphate synthase large subunit: O23A_p0872; carbamoyl-phosphate synthase small subunit: O23A_p0871.
3) Carbamoyl phosphate => L-Citrulline. Reaction R01398 (O23A_p3065, O23A_p3929), as in step 1 of module M00844.
4) L-Citrulline => N-(L-Arginino)succinate. Reaction R01954 (O23A_p3064), as in step 2 of module M00844.
5) N-(L-Arginino)succinate => L-Arginine. Reaction R01086 (O23A_p3063), as in step 3 of module M00844.
6) L-Arginine => CO2 + Ammonia. Reaction R13308. No gene is listed for this step.

[Further reactions]
N-Acetyl-L-citrulline => L-Citrulline. N-Acetyl-L-citrulline + H2O <=> Acetate + L-Citrulline (R09107, EC 3.5.1.16). Catalysed by acetylornithine deacetylase: O23A_p3068.
L-Glutamate <=> Ammonia. L-Glutamate + NAD+ + H2O <=> 2-Oxoglutarate + Ammonia + NADH + H+ (R00243, EC 1.4.1.2). Catalysed by glutamate dehydrogenase: O23A_p1387.
Ammonia <=> Carbamoyl phosphate. ATP + Ammonia + HCO3- <=> ADP + Carbamoyl phosphate + H2O (R00150, EC 2.7.2.2). Catalysed by carbamate kinase: O23A_p3928.
L-Glutamate <=> Ammonia. L-Glutamate + NADP+ + H2O <=> 2-Oxoglutarate + Ammonia + NADPH + H+ (R00248, EC 1.4.1.4). Catalysed by glutamate dehydrogenase (NADP+): O23A_p1943.
L-Arginine <=> L-Citrulline. L-Arginine + H2O <=> L-Citrulline + Ammonia (R00552, EC 3.5.3.6). Catalysed by arginine deiminase: O23A_p3927.
L-Glutamine => Ammonia. L-Glutamine + H2O <=> L-Glutamate + Ammonia (R00256, EC 3.5.1.2, 6.3.5.5). Catalysed by glutaminase: O23A_p0012; carbamoyl-phosphate synthase large subunit: O23A_p0872; carbamoyl-phosphate synthase small subunit: O23A_p0871.
2-Oxoglutarate => L-Glutamate. L-Alanine + 2-Oxoglutarate <=> Pyruvate + L-Glutamate (R00258, EC 2.6.1.2). Catalysed by alanine-synthesizing transaminase: O23A_p0970.
2-Oxoglutarate => L-Glutamate. L-Aspartate + 2-Oxoglutarate <=> Oxaloacetate + L-Glutamate (R00355, EC 2.6.1.1). Catalysed by aspartate aminotransferase: O23A_p0762.

[Modules complete in this genome]
Ornithine biosynthesis, glutamate => ornithine (M00028)
Arginine biosynthesis, ornithine => arginine (M00844)
